Taurine and hypotaurine metabolism in Escherichia coli KTE8
Subsystem of AGORA2 Escherichia coli KTE8, a genome-scale metabolic model of Escherichia coli KTE8, version 2.01. It holds 3 reactions and 7 genes.

1. 3-Sulfoalanine Carboxy-Lyase (LCYSTCBOXL), EC 4.1.1.15, 4.1.1.29
   L-cysteate(1-) + H+ => CO2 + Taurine  (cytosol)
   Genes: WP_000978670.1 or WP_001295380.1

2. L-arginine:taurine amidinotransferase (TAUAT)
   L-arginine + Taurine <=> Ornithine + Taurocyamine  (cytosol)
   Genes: WCI_RS19220 or WCI_RS10780 or WCI_RS02825 or WCI_RS23175

3. Hypotaurine:NAD+ Oxidoreductase (r0381)
   H2O + Hypotaurine + NAD+ <=> H+ + NADH + Taurine  (cytosol)
   Genes: WP_000160799.1